One subsystem of 1427374.3 (emmamglass/PATHGENN), a genome-scale metabolic model of Streptococcus agalactiae CNCTC 10/84: 11 reactions and 9 genes.
The model file names no subsystems; reactions are grouped by the subsystem or pathway that their identifiers have in BiGG, VMH, KEGG or MetaCyc, so a group may be only a fragment of its pathway.
Gene identifiers with a prefix, such as sag:SAG1915, appear to be sequence matches in KEGG and can belong to other species.

- CTP + 1,2-diacyl-sn-glycerol 3-phosphate ⇌ CDP-diacylglycerol + PPi in the cytosol. CTP:phosphatidate cytidyltransferase (EC 2.7.7.41), encoded by sag:SAG1915.
- Glycerol-3-phosphate + CDP-diacylglycerol ⇌ CMP + H+ + Phosphatidylglycerophosphate in the cytosol. CDPdiacylglycerol:sn-glycerol-3-phosphate 3-phosphatidyltransferase (EC 2.7.8.5), encoded by sagm:BSA_21640.
- Phosphatidylglycerophosphate + H2O ⇌ Phosphate + Phosphatidylglycerol in the cytosol. Phosphatidylglycerophosphate phosphohydrolase (EC 3.1.3.27), encoded by sagn:W903_1707.
- 2 Phosphatidylglycerol ⇌ Cardiolipin + Glycerol in the cytosol. cardiolipin synthase (EC 2.7.8.-), encoded by sagn:W903_1142 or xph:XppCFBP6546_13635.
- Glycerophosphoethanolamine + H2O → Aminoethanol + H+ + Glycerol-3-phosphate in the cytosol. Glycerophosphodiester phosphodiesterase (Glycerophosphoethanolamine) (EC 3.1.4.2, 3.1.4.46), encoded by san:gbs1293.
- NAD + Glycerol-3-phosphate ⇌ NADH + H+ + Glycerone-phosphate in the cytosol. 1.1.1.8-RXN (EC 1.1.1.94), encoded by sagt:GBSCOH1_0385.
- NADP + Glycerol-3-phosphate ⇌ NADPH + H+ + Glycerone-phosphate in the cytosol. Glycerol-3-Phosphate Dehydrogenase (Nad(P)+)-(Nadp) (EC 1.1.1.94), encoded by sagt:GBSCOH1_0385.
- O2 + Glycerol-3-phosphate → H2O2 + Glycerone-phosphate in the cytosol. Glycerol-3-Phosphate Oxidase (EC 1.1.3.21), encoded by sagn:W903_0330.
- CTP + Glycerol-3-phosphate ⇌ PPi + CDPglycerol in the cytosol. CTP:sn-glycerol-3-phosphate cytidylyltransferase (EC 2.7.7.39), no gene assigned.
- Glycerophosphocholine + H2O → Choline + H+ + Glycerol-3-phosphate in the cytosol. Sn-Glycero-3-Phosphocholine Glycerophosphohydrolase (EC 3.1.4.2, 3.1.4.46), encoded by san:gbs1293.
- ps_BS + H+ ⇌ Phosphatidylethanolamine + CO2 in the cytosol. Phsophatidyl-L-serine carboxy-lyase (EC 4.1.1.65), encoded by lbl:LBL_1850.

Genes: sag:SAG1915, san:gbs1293, lbl:LBL_1850, sagn:W903_1707, sagt:GBSCOH1_0385, sagm:BSA_21640, sagn:W903_1142, xph:XppCFBP6546_13635, sagn:W903_0330

Subsystem: Glycerophospholipid metabolism